One subsystem of Model Exported from COBRA Toolbox (emilpaulitz/PCM), a genome-scale metabolic model of an organism or community that the file does not name: 10 reactions and 3 genes.

- beta-D-glucose 6-phosphate + 0.0395889 prot_G01456 → Glucose 1-phosphate in the chloroplast. Phosphoglucomutase (EC 5.4.2.2), encoded by ATTanz_1_5G51580.
- Glucose 1-phosphate + 0.116714 prot_G01456 → beta-D-glucose 6-phosphate in the chloroplast. Phosphoglucomutase (reversible) (EC 5.4.2.2), encoded by ATTanz_1_5G51580.
- 2 H+, proton + Glucose 1-phosphate + 0.116714 prot_G01456 → D-Glucose 6-phosphate in the chloroplast. alpha-D-glucose 1,6-phosphomutase (EC 5.4.2.2), encoded by ATTanz_1_5G51580.
- D-Glucose 6-phosphate + 0.0395889 prot_G01456 → 2 H+, proton + Glucose 1-phosphate in the chloroplast. alpha-D-glucose 1,6-phosphomutase (reversible) (EC 5.4.2.2), encoded by ATTanz_1_5G51580.
- Uridine triphosphate + H+, proton + Glucose 1-phosphate + 0.0365048 prot_G00731 → Diphosphate, Pyrophosphate + UDP-Glucose in the chloroplast. UDPG pyrophosphorylase (EC 2.7.7.9), encoded by ATTanz_1_3G51620.
- Diphosphate, Pyrophosphate + UDP-Glucose + 0.0365048 prot_G00731 → Uridine triphosphate + H+, proton + Glucose 1-phosphate in the chloroplast. UDPG pyrophosphorylase (reversible) (EC 2.7.7.9), encoded by ATTanz_1_3G51620.
- UDP-Glucose + D-Fructose 6-phosphate + 0.447034 prot_standard → Uridine diphosphate + H+, proton + Sucrose 6'-phosphate in the chloroplast. UDP-glucose:D-fructose-6-phosphate 2-alpha-D-glucosyltransferase (EC 2.4.1.14), no gene assigned. Evidence and GPR from Uniprot or BRENDA
- H2O, water + Sucrose 6'-phosphate + 0.447034 prot_standard → Orthophosphate + 2 H+, proton + Sucrose in the chloroplast. sucrose-6F-phosphate phosphohydrolase (EC 3.1.3.24), no gene assigned. Evidence and GPR from Uniprot or BRENDA
- alpha-D-Glucose 6-phosphate + 0.00467509 prot_G01028 → D-Fructose 6-phosphate in the chloroplast. alpha-D-Glucose 6-phosphate ketol-isomerase (EC 5.3.1.9), encoded by ATTanz_1_4G31590.
- D-Fructose 6-phosphate + 0.0239509 prot_G01028 → alpha-D-Glucose 6-phosphate in the chloroplast. alpha-D-Glucose 6-phosphate ketol-isomerase (reversible) (EC 5.3.1.9), encoded by ATTanz_1_4G31590.

Genes: ATTanz_1_5G51580, ATTanz_1_4G31590, ATTanz_1_3G51620

Subsystem: MetaCyc:sucrose biosynthesis II